861.5 (emmamglass/PATHGENN): Starch and sucrose metabolism
Organism: Fusobacterium ulcerans
13 reactions and 20 genes.
The model file names no subsystems; reactions are grouped by the subsystem or pathway that their identifiers have in BiGG, VMH, KEGG or MetaCyc, so a group may be only a fragment of its pathway.
Gene identifiers with a prefix, such as ful:C4N20_08450, appear to be sequence matches in KEGG and can belong to other species.

1. Protein-N(pai)-phosphohistidine:sugar N(pai)-phosphotransferase (rxn15449_c), EC 2.7.1.69
   Maltose + Protein N-pros-phosphohistidine ⇌ maltose-6-phosphate + Protein histidine  (cytosol)
   Genes: ful:C4N20_08450 or ful:C4N20_15545 or lsz:JCM16776_1699 or ful:C4N20_03700 or ful:C4N20_03375 or ful:C4N20_04405

2. Maltose-6'-phosphate 6-phosphoglucohydrolase (rxn15075_c), EC 3.2.1.122
   H2O + maltose-6-phosphate ⇌ ALPHA-D-GLUCOSE + 6-O-phosphonato-alpha-D-glucopyranose  (cytosol)
   Genes: ful:C4N20_04410 or ful:C4N20_08455

3. Alpha,Alpha-Trehalose-6-Phosphate Phosphoglucohydrolase (rxn15073_c), EC 3.2.1.122
   H2O + Trehalose 6-phosphate ⇌ ALPHA-D-GLUCOSE + 6-O-phosphonato-alpha-D-glucopyranose  (cytosol)
   Genes: ful:C4N20_04410 or ful:C4N20_08455

4. rxn11965 (rxn11965_c), EC 2.7.1.69
   TRHL + Protein N-pros-phosphohistidine ⇌ Trehalose 6-phosphate + Protein histidine  (cytosol)
   Genes: ful:C4N20_15545 or lsz:JCM16776_1699

5. R06212 (rxn15604_c), EC 2.7.1.69
   Sucrose + Protein N-pros-phosphohistidine ⇌ 6-Phosphosucrose + Protein histidine  (cytosol)
   Genes: cpat:CLPA_c29830

6. Adenosine Diphosphate Glucose Pyrophosphorylase (rxn19776_c), EC 2.7.7.27
   Glucose-1-phosphate + ATP → ADPglucose + PPi  (cytosol)
   Genes: ful:C4N20_02465 or ful:C4N20_02470

7. Ctp:Alpha-D-Glucose-1-Phosphate Cytidylyltransferase (rxn00702_c), EC 2.7.7.33
   CTP + Glucose-1-phosphate ⇌ CDP-glucose + PPi  (cytosol)
   Genes: ful:C4N20_11255

8. 1,4-alpha-D-Glucan:orthophosphate alpha-D-glucosyltransferase (rxn31426_c), EC 2.4.1.1
   Amylose + Glucose-1-phosphate ⇌ Starch + Phosphate  (cytosol)
   Genes: ful:C4N20_02455 or let:O77CONTIG1_04657 or pfu:PF1108 or ful:C4N20_02450

9. Hexokinase (rxn38344_c), EC 2.7.1.1, 2.7.1.4
   FRUCTOSE + ATP ⇌ ADP + H+ + 6-O-phosphonato-beta-D-fructofuranose  (cytosol)
   Genes: ful:C4N20_04685

10. beta-D-Glucose 1-phosphate 1,6-phosphomutase (rxn01967_c), EC 5.4.2.6
   beta-D-Glucose 1-phosphate ⇌ beta-D-Glucose 6-phosphate  (cytosol)
   Genes: cbe:Cbei_1772

11. D-Glucoside glucohydrolase (rxn06403_c), EC 3.2.1.21
   D-Glucoside + H2O ⇌ ROH + D-Glucose  (cytosol)
   Genes: now:GBF35_11770

12. Cellobiose Glucohydrolase (rxn33580_c), EC 3.2.1.21
   CELB + H2O ⇌ 2 beta-D-Glucose  (cytosol)
   Genes: now:GBF35_11770

13. UDP glucuronic epimerase (rxn38824_c), EC 5.1.3.6
   UDPglucuronate ⇌ UDPgalacturonate  (cytosol)
   Genes: ful:C4N20_11470

Genes: ful:C4N20_08450, ful:C4N20_15545, lsz:JCM16776_1699, ful:C4N20_03700, ful:C4N20_03375, ful:C4N20_04405, ful:C4N20_02465, ful:C4N20_02470, ful:C4N20_11255, ful:C4N20_02455, let:O77CONTIG1_04657, pfu:PF1108, ful:C4N20_02450, ful:C4N20_04685, cbe:Cbei_1772, cpat:CLPA_c29830, now:GBF35_11770, ful:C4N20_04410, ful:C4N20_08455, ful:C4N20_11470